One subsystem of AGORA2 Streptococcus pneumoniae GA44288, a genome-scale metabolic model of Streptococcus pneumoniae GA44288, version 2.01: 21 reactions.

- 2-Octaprenyl-3-methyl-6-methoxy-1,4-benzoquinone + NADPH + O2 → H2O + NADP+ + 2-Octaprenyl-3-methyl-5-hydroxy-6-methoxy-1,4-benzoquinone in the cytosol. oxidoreductase (EC 1.14.13.-), no gene assigned.
- S-Adenosyl-L-methionine + 2-Octaprenyl-3-methyl-5-hydroxy-6-methoxy-1,4-benzoquinone ⇌ S-Adenosyl-L-homocysteine + Ubiquinone-8 in the cytosol. 3-demethylubiquinone-9 3-o-methyltransferase (EC 2.1.1.64), no gene assigned.
- S-Adenosyl-L-homocysteine + H+ + Menaquinone 7 → 2-Demethylmenaquinone 7 + S-Adenosyl-L-methionine in the cytosol. S-adenosylmethione:2-demthylmenaquinone methyltransferase (menaquinone 7), reversed (EC 2.1.1.163), no gene assigned.
- 2-Demethylmenaquinone 7 + CO2 + NADH + Diphosphate → 1,4-Dihydroxy-2-naphthoate + all-trans-Heptaprenyl diphosphate + NAD+ in the cytosol. 1,4-dihydroxy-2-naphthoate polyprenyltransferase (EC 2.5.1.74), no gene assigned.
- 1,4-Dihydroxy-2-naphthoate + H+ + all-trans-Octaprenyl diphosphate → 2-Demethylmenaquinol 8 + CO2 + Diphosphate in the cytosol. 1,4-dihydroxy-2-naphthoate octaprenyltransferase (EC 2.5.1.74), no gene assigned.
- 2-Demethylmenaquinone 8 + S-Adenosyl-L-methionine → S-Adenosyl-L-homocysteine + H+ + Menaquinone 8 in the cytosol. S-adenosylmethione:2-demthylmenaquinone methyltransferase (menaquinone 8), no gene assigned.
- 2-Octaprenyl-3-methyl-5-hydroxy-6-methoxy-1,4-benzoquinol + S-Adenosyl-L-methionine → S-Adenosyl-L-homocysteine + H+ + Ubiquinol-8 in the cytosol. 3-Dimethylubiquinonol 3-methyltransferase (EC 2.1.1.64), no gene assigned.
- 2-Octaprenyl-6-hydroxyphenol + S-Adenosyl-L-methionine → 2-Octaprenyl-6-methoxyphenol + S-Adenosyl-L-homocysteine + H+ in the cytosol. 2-octaprenyl-6-hydroxyphenol methylase (EC 2.1.1.222, 2.1.1.64), no gene assigned.
- 2-Octaprenyl-6-methoxyphenol + O2 → 2-Octaprenyl-6-methoxy-1,4-benzoquinone + H2O in the cytosol. 2-octaprenyl-6-methoxyphenol hydroxylase (EC 1.14.13.-), no gene assigned.
- 2-Octaprenyl-6-methoxyphenol + 2 ATP + 3 H2O + NAD+ → 2-Octaprenyl-6-methoxy-1,4-benzoquinol + 2 ADP + 3 H+ + NADH + 2 phosphate in the cytosol. 2-octaprenyl-6-methoxyphenol hydroxylase (anaerobic) (EC 1.14.13.-), no gene assigned.
- 2-Octaprenyl-6-methoxy-1,4-benzoquinol + S-Adenosyl-L-methionine → 2-Octaprenyl-3-methyl-6-methoxy- 1,4-benzoquinol + S-Adenosyl-L-homocysteine + H+ in the cytosol. 2-Octaprenyl-6-methoxy-benzoquinol methylase (EC 2.1.1.201), no gene assigned.
- 2-Octaprenyl-3-methyl-6-methoxy- 1,4-benzoquinol + 2 ATP + 3 H2O + NAD+ → 2-Octaprenyl-3-methyl-5-hydroxy-6-methoxy-1,4-benzoquinol + 2 ADP + 3 H+ + NADH + 2 phosphate in the cytosol. 2-Octaprenyl-3-methyl-6-methoxy-1,4-benzoquinol hydroxylase (anaerobic) (EC 1.14.13.-), no gene assigned.
- chorismate → 4-hydroxybenzoate + Pyruvate in the cytosol. Chorismate pyruvate lyase (EC 4.1.3.40), no gene assigned.
- 4-hydroxybenzoate + all-trans-Octaprenyl diphosphate → 3-Octaprenyl-4-hydroxybenzoate + Diphosphate in the cytosol. Hydroxybenzoate octaprenyltransferase (EC 2.5.1.39), no gene assigned.
- 3-Octaprenyl-4-hydroxybenzoate + H+ → 2-Octaprenylphenol + CO2 in the cytosol. Octaprenyl-hydroxybenzoate decarboxylase (EC 4.1.1.-), no gene assigned.
- 2-Octaprenylphenol + 2 ATP + 3 H2O + NAD+ → 2-Octaprenyl-6-hydroxyphenol + 2 ADP + 3 H+ + NADH + 2 phosphate in the cytosol. 2-Octaprenylphenol hydroxylase (anaerobic), no gene assigned.
- 2-Oxoglutarate + H+ + Isochorismate ⇌ 2-Succinyl-6-hydroxy-2,4-cyclohexadiene-1-carboxylate + CO2 + Pyruvate in the cytosol. 2 succinyl 6 hydroxy 2 4 cyclohexadiene 1 carboxylate synthase (EC 4.2.99.20, 2.2.1.9), no gene assigned.
- 2-Succinyl-6-hydroxy-2,4-cyclohexadiene-1-carboxylate → H2O + o-Succinylbenzoate in the cytosol. O-succinylbenzoate-CoA synthase (EC 4.2.1.-), no gene assigned.
- ATP + CoA + o-Succinylbenzoate → AMP + Diphosphate + O-Succinylbenzoyl-CoA in the cytosol. o-succinylbenzoate-CoA ligase (EC 6.2.1.26), no gene assigned.
- O-Succinylbenzoyl-CoA → CoA + 1,4-Dihydroxy-2-naphthoate in the cytosol. naphthoate synthase (EC 4.1.3.36), no gene assigned.
- chorismate ⇌ Isochorismate in the cytosol. isochorismate synthase (EC 5.4.99.6), no gene assigned.

Subsystem: Ubiquinone and other terpenoid-quinone biosynthesis